De Novo Triacylglycerol Biosynthesis TG(22:0/22:1(13Z)/18:1(9Z)) (SMP0019769, PW020644)

Organism: Homo sapiens
Category: Metabolic

Description:
A triglyceride (TG, triacylglycerol, TAG, or triacylglyceride) is an ester derived from glycerol and three fatty acids. Triglycerides are the main constituents of body fat in humans and other animals, as well as vegetable fat. They are also present in the blood to enable the bidirectional transference of adipose fat and blood glucose from the liver, and are a major component of human skin oils. (Wikipedia) De novo biosynthesis of triglycerides is also known as the phosphatidic acid pathway, and it is mainly associated with the liver and adipose tissue. All membrane-localized enzymes are coloured dark green in the image. First, dihydroxyacetone phosphate (or glycerone phosphate) from glycolysis is used by the cytosolic enzyme glycerol-3-phosphate dehydrogenase [NAD(+)] to synthesize sn-glycerol 3-phosphate. Second, the mitochondrial outer membrane enzyme glycerol-3-phosphate acyltransferase esterifies an acyl-group to the sn-1 position of sn-glycerol 3-phosphate to form 1-acyl-sn-glycerol 3-phosphate (lysophosphatidic acid or LPA). The next three steps are localized to the endoplasmic reticulum membrane. The enzyme 1-acyl-sn-glycerol-3-phosphate acyltransferase converts LPA into phosphatidic acid (1,2-diacyl-sn-glycerol 3-phosphate) by esterifying an acyl-group to the sn-2 position of the glycerol backbone. Next, magnesium-dependent phosphatidate phosphatase catalyzes the conversion of phosphatidic acid into diacylglycerol. Last, the enzyme diacylglycerol O-acyltransferase synthesizes triacylglycerol from diacylglycerol and a fatty acyl-CoA.

Reactions and transport:
1. NADH + Dihydroxyacetone phosphate + Hydrogen Ion => NAD + Glycerol 3-phosphate; enzyme: Glycerol-3-phosphate dehydrogenase [NAD(+)], cytoplasmic (GPD1)
2. Docosanoyl-CoA + Glycerol 3-phosphate => Coenzyme A + LPA(22:0/0:0); enzyme: Glycerol-3-phosphate acyltransferase 1, mitochondrial (GPAM)
3. LPA(22:0/0:0) + Erucoyl-CoA => Coenzyme A + PA(22:0/22:1(13Z)); enzyme: 1-acyl-sn-glycerol-3-phosphate acyltransferase alpha (AGPAT1)
4. Water + PA(22:0/22:1(13Z)) => DG(22:0/22:1(13Z)/0:0) + Phosphate; enzyme: Phosphatidate phosphatase LPIN1 (LPIN1)
5. Oleoyl-CoA + DG(22:0/22:1(13Z)/0:0) => Coenzyme A + TG(22:0/22:1(13Z)/18:1(9Z)); enzyme: Diacylglycerol O-acyltransferase 1 (DGAT1)

Linked pathways:
Glycolysis via Dihydroxyacetone phosphate

Proteins:
Glycerol-3-phosphate acyltransferase 1, mitochondrial (GPAM, Q9HCL2); Glycerol-3-phosphate dehydrogenase [NAD(+)], cytoplasmic (GPD1, P21695); 1-acyl-sn-glycerol-3-phosphate acyltransferase alpha (AGPAT1, Q99943); Diacylglycerol O-acyltransferase 1 (DGAT1, O75907); Phosphatidate phosphatase LPIN1 (LPIN1, Q14693)

Metabolites:
Coenzyme A; DG(22:0/22:1(13Z)/0:0); Dihydroxyacetone phosphate; Docosanoyl-CoA; Erucoyl-CoA; Glycerol 3-phosphate; Hydrogen Ion; LPA(22:0/0:0); NAD; NADH; Oleoyl-CoA; PA(22:0/22:1(13Z)); Phosphate; TG(22:0/22:1(13Z)/18:1(9Z)); Water

References:
PMID 18238778, PMID 21873652, PMID 16214399, PMID 8944226, PMID 24549054, PMID 7772607, PMID 14702039, PMID 17974005